Metabolic pathways - Thiothrix lacustris (part 7 of 7)
KEGG pathway tlc01100
Organism: Thiothrix lacustris (Prokaryotes > Bacteria > other Gammaproteobacteria > Thiothrix)
Genes are placed on KEGG's reference pathway by orthology. The organism may not use every step.

## Further reactions
- S-Adenosyl-L-homocysteine <=> S-Inosyl-L-homocysteine. S-Adenosyl-L-homocysteine + H2O <=> S-Inosyl-L-homocysteine + Ammonia (R00193, EC 3.5.4.28). Catalysed by 5-methylthioadenosine/S-adenosylhomocysteine deaminase: RCF98_16775.
- 7,8-Dihydrobiopterin <=> Biopterin. 7,8-Dihydrobiopterin + NADP+ <=> Biopterin + NADPH + H+ (R12644, EC 1.5.1.33). Catalysed by pteridine reductase: RCF98_11105.
- Tetrahydrobiopterin <=> Biopterin. Tetrahydrobiopterin + 2 NADP+ <=> Biopterin + 2 NADPH + 2 H+ (R01812, EC 1.5.1.33). Catalysed by pteridine reductase: RCF98_11105.
- 4a-Hydroxytetrahydrobiopterin <=> Dihydrobiopterin. 4a-Hydroxytetrahydrobiopterin <=> Dihydrobiopterin + H2O (R04734, EC 4.2.1.96). Catalysed by 4a-hydroxytetrahydrobiopterin dehydratase: RCF98_00780.
- Tetrahydrobiopterin <=> 7,8-Dihydrobiopterin. Tetrahydrobiopterin + NADP+ <=> 7,8-Dihydrobiopterin + NADPH + H+ (R11765, EC 1.5.1.3, 1.5.1.33). Catalysed by dihydrofolate reductase: folA; pteridine reductase: RCF98_11105.
- O-Acetyl-L-serine <=> S-Sulfo-L-cysteine. O-Acetyl-L-serine + Thiosulfate <=> S-Sulfo-L-cysteine + Acetate (R03132, EC 2.5.1.144). Catalysed by S-sulfo-L-cysteine synthase (O-acetyl-L-serine-dependent): cysM (RCF98_14555).
- Tyramine <=> 4-Hydroxyphenylacetaldehyde. Tyramine + H2O + Oxygen <=> 4-Hydroxyphenylacetaldehyde + Ammonia + Hydrogen peroxide (R02382, EC 1.4.3.21). Catalysed by primary-amine oxidase: RCF98_12080, RCF98_12085.
- 1,3-Diaminopropane <=> 3-Aminopropanal. 1,3-Diaminopropane + Oxygen + H2O <=> 3-Aminopropanal + Ammonia + Hydrogen peroxide (R03139, EC 1.4.3.21). Catalysed by primary-amine oxidase: RCF98_12080, RCF98_12085.
- Reduced FMN <=> Prenylated FMNH2. Dimethylallyl phosphate + Reduced FMN <=> Prenylated FMNH2 + Orthophosphate (R11225, EC 2.5.1.129). Catalysed by flavin prenyltransferase: RCF98_13060.
- S-(Hydroxymethyl)glutathione <=> S-Formylglutathione. S-(Hydroxymethyl)glutathione + NAD+ <=> S-Formylglutathione + NADH + H+ (R06983, EC 1.1.1.284). Catalysed by S-(hydroxymethyl)glutathione dehydrogenase / alcohol dehydrogenase: RCF98_14720.
- S-Formylglutathione <=> Formate. S-Formylglutathione + H2O <=> Formate + Glutathione (R00527, EC 3.1.2.12). Catalysed by S-formylglutathione hydrolase: fghA (RCF98_14725).
- Dopamine <=> 3,4-Dihydroxyphenylacetaldehyde. Dopamine + H2O + Oxygen <=> 3,4-Dihydroxyphenylacetaldehyde + Ammonia + Hydrogen peroxide (R04300, EC 1.4.3.21). Catalysed by primary-amine oxidase: RCF98_12080, RCF98_12085.
- 5-Oxoproline <=> L-Glutamate. ATP + 5-Oxoproline + 2 H2O <=> ADP + Orthophosphate + L-Glutamate (R00251, EC 3.5.2.9). Catalysed by 5-oxoprolinase (ATP-hydrolysing): RCF98_01305.
- Propanoate <=> Propanoyl-CoA. ATP + Propanoate + CoA <=> AMP + Diphosphate + Propanoyl-CoA (R00925, EC 6.2.1.1, 6.2.1.17). Catalysed by acetyl-CoA synthetase: acs; propionyl-CoA synthetase: RCF98_01505.
- Propanoate <=> Propanoyl phosphate. ATP + Propanoate <=> ADP + Propanoyl phosphate (R01353, EC 2.7.2.1). Catalysed by acetate kinase: RCF98_02900.
- D-Tagatose 6-phosphate <=> D-Tagatose 1,6-bisphosphate. D-Tagatose 6-phosphate + ATP <=> D-Tagatose 1,6-bisphosphate + ADP (R03236, EC 2.7.1.11). Catalysed by ATP-dependent phosphofructokinase / diphosphate-dependent phosphofructokinase: RCF98_10710.
- myo-Inositol 4-phosphate <=> myo-Inositol. myo-Inositol 4-phosphate + H2O <=> myo-Inositol + Orthophosphate (R01186, EC 3.1.3.25). Catalysed by myo-inositol-1(or 4)-monophosphatase: RCF98_05520, RCF98_16130.
- Agmatine <=> N-Carbamoylputrescine. Agmatine + H2O <=> N-Carbamoylputrescine + Ammonia (R01416, EC 3.5.3.12). Catalysed by agmatine deiminase: RCF98_03350.
- N-Carbamoylputrescine <=> Putrescine. N-Carbamoylputrescine + H2O <=> Putrescine + CO2 + Ammonia (R01152, EC 3.5.1.53). Catalysed by N-carbamoylputrescine amidase: RCF98_01055.
- N-Methylputrescine <=> 1-Methylpyrrolinium. N-Methylputrescine + Oxygen + H+ <=> 1-Methylpyrrolinium + Hydrogen peroxide + Ammonia (R04027, EC 1.4.3.21). Catalysed by primary-amine oxidase: RCF98_12080, RCF98_12085.
- 3,4-Dihydroxymandelaldehyde <=> 3,4-Dihydroxyphenylethyleneglycol. 3,4-Dihydroxyphenylethyleneglycol + NAD+ <=> 3,4-Dihydroxymandelaldehyde + NADH + H+ (R04880, EC 1.1.1.1). Catalysed by S-(hydroxymethyl)glutathione dehydrogenase / alcohol dehydrogenase: RCF98_14720.
- 3'-Phosphoadenylyl sulfate <=> Adenylyl sulfate. 3'-Phosphoadenylyl sulfate + H2O <=> Adenylyl sulfate + Orthophosphate (R00508, EC 3.1.3.7). Catalysed by 3'(2'), 5'-bisphosphate nucleotidase: cysQ (RCF98_07115).
- sn-Glycerol 3-phosphate <=> Glycerone phosphate. sn-Glycerol 3-phosphate + NAD+ <=> Glycerone phosphate + NADH + H+ (R00842, EC 1.1.1.94). Catalysed by glycerol-3-phosphate dehydrogenase (NAD(P)+): RCF98_10290.
- sn-Glycerol 3-phosphate <=> Glycerone phosphate. sn-Glycerol 3-phosphate + NADP+ <=> Glycerone phosphate + NADPH + H+ (R00844, EC 1.1.1.94). Catalysed by glycerol-3-phosphate dehydrogenase (NAD(P)+): RCF98_10290.
- sn-Glycerol 3-phosphate <=> Glycerone phosphate. sn-Glycerol 3-phosphate + FAD <=> Glycerone phosphate + FADH2 (R00848, EC 1.1.5.3). Catalysed by glycerol-3-phosphate dehydrogenase subunit C: RCF98_10330.
- sn-Glycerol 3-phosphate <=> 1-Acyl-sn-glycerol 3-phosphate. Acyl phosphate + sn-Glycerol 3-phosphate <=> 1-Acyl-sn-glycerol 3-phosphate + Orthophosphate (R12241, EC 2.3.1.275). Catalysed by acyl phosphate:glycerol-3-phosphate acyltransferase: plsY (RCF98_01465).
- 1,2-Diacyl-sn-glycerol <=> Phosphatidate. ATP + 1,2-Diacyl-sn-glycerol <=> ADP + Phosphatidate (R02240, EC 2.7.1.107). Catalysed by diacylglycerol kinase (ATP): RCF98_08035, RCF98_13870.
- 3-(Methylthio)propanoate <=> 1,2-Dihydroxy-5-(methylthio)pent-1-en-3-one. 1,2-Dihydroxy-5-(methylthio)pent-1-en-3-one + Oxygen <=> 3-(Methylthio)propanoate + Formate + CO (R07363, EC 1.13.11.53). Catalysed by 1,2-dihydroxy-3-keto-5-methylthiopentene dioxygenase: RCF98_10220.
- CDP-diacylglycerol <=> Phosphatidylglycerophosphate. CDP-diacylglycerol + sn-Glycerol 3-phosphate <=> CMP + Phosphatidylglycerophosphate (R01801, EC 2.7.8.5). Catalysed by CDP-diacylglycerol---glycerol-3-phosphate 3-phosphatidyltransferase: pgsA (RCF98_02880).
- Phosphatidylglycerophosphate <=> Phosphatidylglycerol. Phosphatidylglycerophosphate + H2O <=> Phosphatidylglycerol + Orthophosphate (R02029, EC 3.1.3.27). Catalysed by phosphatidylglycerophosphatase A: RCF98_14395.
- CDP-diacylglycerol + Phosphatidylglycerol <=> Cardiolipin. Phosphatidylglycerol + CDP-diacylglycerol <=> Cardiolipin + CMP (R02030, EC 2.7.8.41). Catalysed by cardiolipin synthase (CMP-forming): RCF98_03060.
- Cardiolipin <=> Phosphatidylglycerol. 2 Phosphatidylglycerol <=> Cardiolipin + Glycerol (R07390, EC 2.7.8.-). Catalysed by cardiolipin synthase A/B: cls (RCF98_03320).
- D-Glucose 6-phosphate <=> D-Glucose. ATP + D-Glucose <=> ADP + D-Glucose 6-phosphate (R00299, EC 2.7.1.2). Catalysed by glucokinase: glk.
- D-Glucose 6-phosphate <=> D-Fructose 6-phosphate (R00771, EC 5.3.1.9). Catalysed by glucose-6-phosphate isomerase: pgi.
- Cys-Gly <=> Glycine + L-Cysteine. Cys-Gly + H2O <=> L-Cysteine + Glycine (R00899, EC 3.4.11.1, 3.4.11.2). Catalysed by leucyl aminopeptidase: RCF98_01255, RCF98_16565; aminopeptidase N: pepN (RCF98_01425).
- Glutathione <=> R-S-Glutathione. RX + Glutathione <=> Halide + R-S-Glutathione (R03522, EC 2.5.1.18). Catalysed by glutathione S-transferase: RCF98_04555, RCF98_09480, RCF98_10040.
- R-S-Cysteinylglycine <=> S-Substituted L-cysteine. R-S-Cysteinylglycine + H2O <=> S-Substituted L-cysteine + Glycine (R04951, EC 3.4.11.1, 3.4.11.2). Catalysed by leucyl aminopeptidase: RCF98_01255, RCF98_16565; aminopeptidase N: pepN.
- Glutathione disulfide <=> Glutathione. 2 Glutathione + NADP+ <=> Glutathione disulfide + NADPH + H+ (R00115, EC 1.8.1.7). Catalysed by glutathione reductase (NADPH): gorA (RCF98_06880).
- Glutathione disulfide <=> Glutathione. Hydrogen peroxide + 2 Glutathione <=> Glutathione disulfide + 2 H2O (R00274, EC 1.11.1.9). Catalysed by glutathione peroxidase: RCF98_01045.
- Glutathione disulfide <=> Glutathione. 2 Glutathione + ROOH <=> Glutathione disulfide + H2O + ROH (R12578, EC 1.11.1.27). Catalysed by glutathione-dependent peroxiredoxin: RCF98_06885.
- Peptide <=> L-Proline. Peptide + H2O <=> L-Proline + Peptide (R00135, EC 3.4.11.5). Catalysed by proline iminopeptidase: pip (RCF98_06290), RCF98_09415.
- Trithionate <=> HSO3-. Trithionate + HO- + NAD+ + 2 H2O <=> 3 HSO3- + NADH + H+ (R00295, EC 1.8.1.22). Catalysed by dissimilatory sulfite reductase alpha subunit: dsrA; dissimilatory sulfite reductase beta subunit: dsrB; dissimilatory sulfite reductase flavoprotein subunit: RCF98_13435.
- L-Asparagine <=> L-Aspartate. L-Asparagine + H2O <=> L-Aspartate + Ammonia (R00485, EC 3.5.1.1). Catalysed by L-asparaginase: RCF98_08485.
- L-Asparagine <=> L-Aspartate. ATP + L-Aspartate + L-Glutamine + H2O <=> AMP + Diphosphate + L-Asparagine + L-Glutamate (R00578, EC 6.3.5.4). Catalysed by asparagine synthase (glutamine-hydrolysing): RCF98_07900, asnB (RCF98_15040).
- ITP <=> IMP. ITP + H2O <=> IMP + Diphosphate (R00720, EC 3.6.1.66). Catalysed by XTP/dITP diphosphohydrolase: rdgB; nucleoside triphosphate diphosphatase: mazG.
- ITP <=> IDP. ATP + IDP <=> ADP + ITP (R00722, EC 2.7.4.6). Catalysed by nucleoside-diphosphate kinase: ndk.
- Ethanol <=> Acetaldehyde. Ethanol + NADP+ <=> Acetaldehyde + NADPH + H+ (R00746, EC 1.1.1.2). Catalysed by alcohol dehydrogenase (NADP+): RCF98_15930.
- Ethanol <=> Acetaldehyde. Ethanol + NAD+ <=> Acetaldehyde + NADH + H+ (R00754, EC 1.1.1.1). Catalysed by S-(hydroxymethyl)glutathione dehydrogenase / alcohol dehydrogenase: RCF98_14720.
- Sucrose 6'-phosphate <=> UDP-glucose. UDP-glucose + D-Fructose 6-phosphate <=> UDP + Sucrose 6'-phosphate (R00766, EC 2.4.1.14). Catalysed by sucrose-phosphate synthase: RCF98_05760.
- D-Ribose <=> D-Ribose 5-phosphate. ATP + D-Ribose <=> ADP + D-Ribose 5-phosphate (R01051, EC 2.7.1.15). Catalysed by ribokinase: RCF98_10850.
- ADP-ribose <=> D-Ribose 5-phosphate. ADP-ribose + H2O <=> AMP + D-Ribose 5-phosphate (R01054, EC 3.6.1.13, 3.6.1.-). Catalysed by ADP-ribose diphosphatase: RCF98_05140; ADP compounds hydrolase: nudE (RCF98_07095).
- O-Acetyl-L-homoserine <=> L-Homocysteine. O-Acetyl-L-homoserine + Hydrogen sulfide <=> L-Homocysteine + Acetate (R01287, EC 2.5.1.49). Catalysed by O-acetylhomoserine (thiol)-lyase: RCF98_05320.
- Acyl-[acyl-carrier protein] <=> trans-2,3-Dehydroacyl-[acyl-carrier protein]. Acyl-[acyl-carrier protein] + NADP+ <=> trans-2,3-Dehydroacyl-[acyl-carrier protein] + NADPH + H+ (R01404, EC 1.3.1.10). Catalysed by enoyl-[acyl-carrier protein] reductase I: RCF98_06075.
- Cob(I)alamin <=> Cobamide coenzyme. ATP + Cob(I)alamin <=> Triphosphate + Cobamide coenzyme (R01492, EC 2.5.1.17). Catalysed by cob(I)alamin adenosyltransferase: cobO.
- Deoxycytidine <=> dCMP. dCMP + H2O <=> Deoxycytidine + Orthophosphate (R01664, EC 3.1.3.5). Catalysed by 5'/3'-nucleotidase: surE; 5'-nucleotidase / UDP-sugar diphosphatase: nadN.
- Pyridoxal <=> Pyridoxamine. Pyridoxamine + H2O + Oxygen <=> Pyridoxal + Ammonia + Hydrogen peroxide (R01710, EC 1.4.3.5). Catalysed by pyridoxamine 5'-phosphate oxidase: pdxH.
- Pyridoxal <=> Pyridoxine. Pyridoxine + Oxygen <=> Pyridoxal + Hydrogen peroxide (R01711, EC 1.4.3.5). Catalysed by pyridoxamine 5'-phosphate oxidase: pdxH.
- (R)-S-Lactoylglutathione <=> (R)-Lactate. (R)-S-Lactoylglutathione + H2O <=> Glutathione + (R)-Lactate (R01736, EC 3.1.2.6). Catalysed by hydroxyacylglutathione hydrolase: gloB (RCF98_06550), RCF98_09200.
- O-Acetyl-L-homoserine <=> L-Homoserine. Acetyl-CoA + L-Homoserine <=> CoA + O-Acetyl-L-homoserine (R01776, EC 2.3.1.31). Catalysed by homoserine O-succinyltransferase/O-acetyltransferase: RCF98_00850.
- O-Acetyl-L-homoserine <=> L-Homocysteine. O-Acetyl-L-homoserine + Thiosulfate + Thioredoxin + H+ <=> L-Homocysteine + Sulfite + Thioredoxin disulfide + Acetate (R02026). Catalysed by O-acetylhomoserine (thiol)-lyase: RCF98_05320.
- Nicotinamide-beta-riboside <=> Nicotinamide D-ribonucleotide. Nicotinamide D-ribonucleotide + H2O <=> Nicotinamide-beta-riboside + Orthophosphate (R02323, EC 3.1.3.5). Catalysed by 5'/3'-nucleotidase: surE; 5'-nucleotidase / UDP-sugar diphosphatase: nadN.
- Nicotinamide D-ribonucleotide <=> NAD+. NAD+ + H2O <=> AMP + Nicotinamide D-ribonucleotide (R00103, EC 3.6.1.9). Catalysed by nucleoside triphosphate diphosphatase: mazG.
- Nicotinamide D-ribonucleotide <=> NAD+. ATP + Nicotinamide D-ribonucleotide <=> Diphosphate + NAD+ (R00137, EC 2.7.7.1, 2.7.7.18). Catalysed by nicotinate-nucleotide adenylyltransferase: nadD; bifunctional NMN adenylyltransferase/nudix hydrolase: RCF98_09660.
- Nicotinamide D-ribonucleotide <=> Nicotinamide. Nicotinamide D-ribonucleotide + Diphosphate <=> Nicotinamide + 5-Phospho-alpha-D-ribose 1-diphosphate (R01271, EC 2.4.2.12). Catalysed by nicotinamide phosphoribosyltransferase: RCF98_09655.
- Nicotinamide D-ribonucleotide <=> Nicotinate D-ribonucleotide. Nicotinamide D-ribonucleotide + H2O <=> Nicotinate D-ribonucleotide + Ammonia (R02322, EC 3.5.1.42). Catalysed by nicotinamide-nucleotide amidase: pncC (RCF98_02500).
- Deoxyuridine <=> dUMP. dUMP + H2O <=> Deoxyuridine + Orthophosphate (R02102, EC 3.1.3.5). Catalysed by 5'/3'-nucleotidase: surE; 5'-nucleotidase / UDP-sugar diphosphatase: nadN.
- (R)-S-Lactoylglutathione <=> Methylglyoxal. (R)-S-Lactoylglutathione <=> Glutathione + Methylglyoxal (R02530, EC 4.4.1.5). Catalysed by lactoylglutathione lyase: gloA (RCF98_04550).
- beta-D-Fructose 6-phosphate <=> alpha-D-Glucose 6-phosphate. alpha-D-Glucose 6-phosphate <=> beta-D-Fructose 6-phosphate (R02740, EC 5.3.1.9). Catalysed by glucose-6-phosphate isomerase: pgi.
- 2-Deoxy-D-ribose 5-phosphate <=> Deoxyribose. 2-Deoxy-D-ribose 5-phosphate + ADP <=> Deoxyribose + ATP (R02750, EC 2.7.1.15). Catalysed by ribokinase: RCF98_10850.
- 3-Oxoacyl-[acyl-carrier protein] <=> (3R)-3-Hydroxyacyl-[acyl-carrier protein]. (3R)-3-Hydroxyacyl-[acyl-carrier protein] + NADP+ <=> 3-Oxoacyl-[acyl-carrier protein] + NADPH + H+ (R02767, EC 1.1.1.100). Catalysed by 3-oxoacyl-[acyl-carrier protein] reductase: RCF98_06270, fabG.
- (3R)-3-Hydroxyacyl-[acyl-carrier protein] <=> trans-2,3-Dehydroacyl-[acyl-carrier protein]. (3R)-3-Hydroxyacyl-[acyl-carrier protein] <=> trans-2,3-Dehydroacyl-[acyl-carrier protein] + H2O (R10208, EC 4.2.1.59). Catalysed by 3-hydroxyacyl-[acyl-carrier protein] dehydratase / trans-2-decenoyl-[acyl-carrier protein] isomerase: fabA; 3-hydroxyacyl-[acyl-carrier-protein] dehydratase: fabZ.
- UDP-N-acetylmuramoyl-L-alanine <=> UDP-N-acetylmuramoyl-L-alanyl-D-glutamate. ATP + UDP-N-acetylmuramoyl-L-alanine + D-Glutamate <=> ADP + Orthophosphate + UDP-N-acetylmuramoyl-L-alanyl-D-glutamate (R02783, EC 6.3.2.9). Catalysed by UDP-N-acetylmuramoylalanine--D-glutamate ligase: murD (RCF98_12910).
- UDP-N-acetylmuramoyl-L-alanyl-gamma-D-glutamyl-L-lysine <=> UDPMurNAc(oyl-L-Ala-D-gamma-Glu-L-Lys-D-Ala-D-Ala). ATP + UDP-N-acetylmuramoyl-L-alanyl-gamma-D-glutamyl-L-lysine + D-Alanyl-D-alanine <=> ADP + Orthophosphate + UDPMurNAc(oyl-L-Ala-D-gamma-Glu-L-Lys-D-Ala-D-Ala) (R04573, EC 6.3.2.10). Catalysed by UDP-N-acetylmuramoyl-tripeptide--D-alanyl-D-alanine ligase: murF.
- UDPMurNAc(oyl-L-Ala-D-gamma-Glu-L-Lys-D-Ala-D-Ala) <=> MurAc(oyl-L-Ala-D-gamma-Glu-L-Lys-D-Ala-D-Ala)-diphospho-undecaprenol. UDPMurNAc(oyl-L-Ala-D-gamma-Glu-L-Lys-D-Ala-D-Ala) + di-trans,poly-cis-Undecaprenyl phosphate <=> UMP + MurAc(oyl-L-Ala-D-gamma-Glu-L-Lys-D-Ala-D-Ala)-diphospho-undecaprenol (R05629, EC 2.7.8.13). Catalysed by phospho-N-acetylmuramoyl-pentapeptide-transferase: mraY.
- MurAc(oyl-L-Ala-D-gamma-Glu-L-Lys-D-Ala-D-Ala)-diphospho-undecaprenol <=> Undecaprenyl-diphospho-N-acetylmuramoyl-(N-acetylglucosamine)-L-alanyl-gamma-D-glutamyl-L-lysyl-D-alanyl-D-alanine. MurAc(oyl-L-Ala-D-gamma-Glu-L-Lys-D-Ala-D-Ala)-diphospho-undecaprenol + UDP-N-acetyl-alpha-D-glucosamine <=> Undecaprenyl-diphospho-N-acetylmuramoyl-(N-acetylglucosamine)-L-alanyl-gamma-D-glutamyl-L-lysyl-D-alanyl-D-alanine + UDP (R05662, EC 2.4.1.227). Catalysed by UDP-N-acetylglucosamine--N-acetylmuramyl-(pentapeptide) pyrophosphoryl-undecaprenol N-acetylglucosamine transferase: murG.
- XTP <=> Xanthosine 5'-phosphate. XTP + H2O <=> Xanthosine 5'-phosphate + Diphosphate (R02720, EC 3.6.1.66). Catalysed by XTP/dITP diphosphohydrolase: rdgB.
- Pantetheine <=> Pantetheine 4'-phosphate. ATP + Pantetheine <=> ADP + Pantetheine 4'-phosphate (R02971, EC 2.7.1.33). Catalysed by type III pantothenate kinase: RCF98_13100.
- UDP-N-acetylmuramoyl-L-alanine <=> UDP-N-acetylmuramate. ATP + UDP-N-acetylmuramate + L-Alanine <=> ADP + Orthophosphate + UDP-N-acetylmuramoyl-L-alanine (R03193, EC 6.3.2.8). Catalysed by UDP-N-acetylmuramate--alanine ligase: murC (RCF98_12925).
- 3'-AMP <=> Adenosine. 3'-AMP + H2O <=> Adenosine + Orthophosphate (R01562, EC 3.1.3.6). Catalysed by 5'/3'-nucleotidase: surE.
- 3'-UMP <=> Uridine. 3'-UMP + H2O <=> Uridine + Orthophosphate (R01877, EC 3.1.3.6). Catalysed by 5'/3'-nucleotidase: surE.
- Carbamate <=> Carbamoyl phosphate. ATP + Carbamate <=> ADP + Carbamoyl phosphate (R01395, EC 6.3.5.5). Catalysed by carbamoyl-phosphate synthase large subunit: carB; carbamoyl-phosphate synthase small subunit: carA.
- Hydrogen selenide <=> Selenophosphoric acid. ATP + Hydrogen selenide + H2O <=> AMP + Selenophosphoric acid + Orthophosphate (R03595, EC 2.7.9.3). Catalysed by selenide, water dikinase: selD (RCF98_02145).
- Glutaminyl-tRNA <=> L-Glutamine. ATP + L-Glutamine + tRNA(Gln) <=> AMP + Diphosphate + Glutaminyl-tRNA (R03652, EC 6.1.1.18). Catalysed by glutaminyl-tRNA synthetase: RCF98_16580.
- Aminoacetone <=> Methylglyoxal. Aminoacetone + H2O + Oxygen <=> Methylglyoxal + Ammonia + Hydrogen peroxide (R02529, EC 1.4.3.21). Catalysed by primary-amine oxidase: RCF98_12080, RCF98_12085.
- Phylloquinone <=> Phylloquinol. Phylloquinone + NADH + H+ <=> Phylloquinol + NAD+ (R03816, EC 1.6.5.2). Catalysed by NAD(P)H dehydrogenase (quinone): RCF98_06410; NAD(P)H dehydrogenase (quinone): wrbA.
- Glutaminyl-tRNA <=> L-Glutamyl-tRNA(Gln). Glutaminyl-tRNA + L-Glutamate + Orthophosphate + ADP <=> L-Glutamyl-tRNA(Gln) + L-Glutamine + ATP + H2O (R03905, EC 6.3.5.7). Catalysed by aspartyl-tRNA(Asn)/glutamyl-tRNA(Gln) amidotransferase subunit A: gatA (RCF98_06440); aspartyl-tRNA(Asn)/glutamyl-tRNA(Gln) amidotransferase subunit B: gatB (RCF98_06435); aspartyl-tRNA(Asn)/glutamyl-tRNA(Gln) amidotransferase subunit C: gatC (RCF98_06430).
- 3'-CMP <=> Cytidine. 3'-CMP + H2O <=> Cytidine + Orthophosphate (R02370, EC 3.1.3.6). Catalysed by 5'/3'-nucleotidase: surE.
- 3-Hydroxyisovaleryl-CoA <=> 3-Methylcrotonyl-CoA. 3-Hydroxyisovaleryl-CoA <=> 3-Methylcrotonyl-CoA + H2O (R04137, EC 4.2.1.17). Catalysed by 3-hydroxyacyl-CoA dehydrogenase / enoyl-CoA hydratase / 3-hydroxybutyryl-CoA epimerase / enoyl-CoA isomerase: fadB.
- (2S,3S)-3-Hydroxy-2-methylbutanoyl-CoA <=> 2-Methylacetoacetyl-CoA. (2S,3S)-3-Hydroxy-2-methylbutanoyl-CoA + NAD+ <=> 2-Methylacetoacetyl-CoA + NADH + H+ (R04203, EC 1.1.1.35). Catalysed by 3-hydroxyacyl-CoA dehydrogenase / enoyl-CoA hydratase / 3-hydroxybutyryl-CoA epimerase / enoyl-CoA isomerase: fadB.
- (2S,3S)-3-Hydroxy-2-methylbutanoyl-CoA <=> 2-Methylbut-2-enoyl-CoA. (2S,3S)-3-Hydroxy-2-methylbutanoyl-CoA <=> 2-Methylbut-2-enoyl-CoA + H2O (R04204, EC 4.2.1.17). Catalysed by 3-hydroxyacyl-CoA dehydrogenase / enoyl-CoA hydratase / 3-hydroxybutyryl-CoA epimerase / enoyl-CoA isomerase: fadB.
- Phenylpropanoate <=> cis-3-(Carboxy-ethyl)-3,5-cyclo-hexadiene-1,2-diol. Phenylpropanoate + Oxygen + NADH + H+ <=> cis-3-(Carboxy-ethyl)-3,5-cyclo-hexadiene-1,2-diol + NAD+ (R06782, EC 1.14.12.19). Catalysed by 3-phenylpropionate/trans-cinnamate dioxygenase ferredoxin component: RCF98_06535.
- Selenohomocysteine <=> L-Selenomethionine. Selenohomocysteine + 5-Methyltetrahydropteroyltri-L-glutamate <=> L-Selenomethionine + Tetrahydropteroyltri-L-glutamate (R09365, EC 2.1.1.13). Catalysed by 5-methyltetrahydrofolate--homocysteine methyltransferase: metH.
- L-Selenomethionine <=> Methaneselenol. L-Selenomethionine + H2O <=> Methaneselenol + Ammonia + 2-Oxobutanoate (R04770, EC 4.4.1.11). Catalysed by methionine-gamma-lyase: RCF98_09960.
- L-Selenomethionine <=> Selenomethionyl-tRNA(Met). ATP + L-Selenomethionine + tRNA(Met) <=> AMP + Diphosphate + Selenomethionyl-tRNA(Met) (R04773, EC 6.1.1.10). Catalysed by methionyl-tRNA synthetase: metG (RCF98_00820).
- Guanosine 3'-phosphate <=> Guanosine. Guanosine 3'-phosphate + H2O <=> Guanosine + Orthophosphate (R02148, EC 3.1.3.6). Catalysed by 5'/3'-nucleotidase: surE.
- trans-3-Chloroallyl aldehyde <=> trans-3-Chloro-2-propene-1-ol. trans-3-Chloro-2-propene-1-ol + NAD+ <=> trans-3-Chloroallyl aldehyde + NADH + H+ (R05233, EC 1.1.1.1). Catalysed by S-(hydroxymethyl)glutathione dehydrogenase / alcohol dehydrogenase: RCF98_14720.
- cis-3-Chloroallyl aldehyde <=> cis-3-Chloro-2-propene-1-ol. cis-3-Chloro-2-propene-1-ol + NAD+ <=> cis-3-Chloroallyl aldehyde + NADH + H+ (R05234, EC 1.1.1.1). Catalysed by S-(hydroxymethyl)glutathione dehydrogenase / alcohol dehydrogenase: RCF98_14720.
- Chloroacetic acid <=> Glycolate. Chloroacetic acid + H2O <=> Glycolate + Hydrochloric acid (R05287, EC 3.8.1.2). Catalysed by 2-haloacid dehalogenase: RCF98_05815.
- (S)-2-Aminobutanoate <=> 2-Oxobutanoate. (S)-2-Aminobutanoate + 2-Oxoglutarate <=> 2-Oxobutanoate + L-Glutamate (R10991, EC 2.6.1.42). Catalysed by branched-chain amino acid aminotransferase: ilvE, RCF98_10375.
- (S)-2-Aminobutanoate <=> gamma-L-Glutamyl-L-2-aminobutyrate. ATP + L-Glutamate + (S)-2-Aminobutanoate <=> ADP + Orthophosphate + gamma-L-Glutamyl-L-2-aminobutyrate (R10993, EC 6.3.2.2). Catalysed by glutamate---cysteine ligase: gshA.
- gamma-L-Glutamyl-L-2-aminobutyrate <=> Ophthalmate. ATP + gamma-L-Glutamyl-L-2-aminobutyrate + Glycine <=> ADP + Orthophosphate + Ophthalmate (R10994, EC 6.3.2.3). Catalysed by glutathione synthase: gshB.
- H. pylori KDO2-lipid IVA <=> Stearoyl-KDO2-lipid IVA. Octadecanoyl-[acyl-carrier protein] + H. pylori KDO2-lipid IVA <=> Stearoyl-KDO2-lipid IVA + Acyl-carrier protein (R12193, EC 2.3.1.-). Catalysed by Kdo2-lipid IVA lauroyltransferase/acyltransferase: lpxL.
- Acyl-[acyl-carrier protein] <=> Acyl phosphate. Acyl-[acyl-carrier protein] + Orthophosphate <=> Acyl phosphate + Acyl-carrier protein (R12240, EC 2.3.1.274). Catalysed by phosphate acyltransferase: plsX (RCF98_00975).
- Acyl-[acyl-carrier protein] + Malonyl-[acyl-carrier protein] <=> 3-Oxoacyl-[acyl-carrier protein] + CO2 + Acyl-carrier protein (R02768, EC 2.3.1.179). Catalysed by 3-oxoacyl-[acyl-carrier-protein] synthase II: fabF.

## Other genes on the map
- ccoN (RCF98_13875): cytochrome-c oxidase, cbb3-type subunit I [K00404; EC 7.1.1.9]
- ccoO (RCF98_13880): cytochrome-c oxidase, cbb3-type subunit II [K00405]
- ccoP (RCF98_13890): cytochrome-c oxidase, cbb3-type subunit III [K00406]
- petA (RCF98_01975): ubiquinol-cytochrome c reductase iron-sulfur subunit [K00411; EC 7.1.1.8]
- petA (RCF98_16680): ubiquinol-cytochrome c reductase iron-sulfur subunit [K00411; EC 7.1.1.8]
- RCF98_01970: cytochrome b N-terminal domain-containing protein [K00412]
- RCF98_01965: cytochrome c1 [K00413]
- cydX (RCF98_17025): cytochrome bd-I oxidase subunit CydX [K00424; EC 7.1.1.7]
- RCF98_03905: fatty acid desaturase [K00507; EC 1.14.19.1]
- atpB (RCF98_11020): F0F1 ATP synthase subunit A [K02108]
- RCF98_13170: F0F1 ATP synthase subunit A [K02108]
- RCF98_11030: F0F1 ATP synthase subunit B [K02109]
- RCF98_13160: hypothetical protein [K02109]
- atpE (RCF98_11025): F0F1 ATP synthase subunit C [K02110]
- RCF98_13165: F0F1 ATP synthase subunit C [K02110]
- atpA (RCF98_11040): F0F1 ATP synthase subunit alpha [K02111; EC 7.1.2.2, 7.2.2.1]
- RCF98_13155: alternate F1F0 ATPase, F1 subunit alpha [K02111; EC 7.1.2.2, 7.2.2.1]
- atpD (RCF98_11050): F0F1 ATP synthase subunit beta [K02112; EC 7.1.2.2, 7.2.2.1]
- atpD (RCF98_13190): F0F1 ATP synthase subunit beta [K02112; EC 7.1.2.2, 7.2.2.1]
- RCF98_11035: F0F1 ATP synthase subunit delta [K02113]
- RCF98_11055: F0F1 ATP synthase subunit epsilon [K02114]
- RCF98_13185: F0F1 ATP synthase subunit epsilon [K02114]
- atpG (RCF98_11045): F0F1 ATP synthase subunit gamma [K02115]
- RCF98_13150: F0F1 ATP synthase subunit gamma [K02115]
- waaC (RCF98_08895): lipopolysaccharide heptosyltransferase I [K02841; EC 2.4.99.23]
- waaF (RCF98_10385): lipopolysaccharide heptosyltransferase II [K02843; EC 2.4.99.24]
- RCF98_12890: penicillin-binding protein 2 [K03587; EC 3.4.16.4]
- mtgA (RCF98_01790): monofunctional biosynthetic peptidoglycan transglycosylase [K03814; EC 2.4.99.28]
- RCF98_09410: NAD(P)/FAD-dependent oxidoreductase [K03885; EC 1.6.5.9]
- mrcB (RCF98_04795): penicillin-binding protein 1B [K05365; EC 2.4.99.28, 3.4.16.4]
- RCF98_03605: penicillin-binding protein 1A [K05366; EC 2.4.99.28, 3.4.16.4]
- pbpC (RCF98_04290): penicillin-binding protein 1C [K05367; EC 2.4.99.28]
- pbpC (RCF98_14435): penicillin-binding protein 1C [K05367; EC 2.4.99.28]
- mrdA (RCF98_06155): penicillin-binding protein 2 [K05515; EC 3.4.16.4]
- RCF98_06135: D-alanyl-D-alanine carboxypeptidase family protein [K07258; EC 3.4.16.4]
- RCF98_10750: D-alanyl-D-alanine carboxypeptidase [K07259; EC 3.4.16.4, 3.4.21.-]
- dacB (RCF98_12115): D-alanyl-D-alanine carboxypeptidase/D-alanyl-D-alanine-endopeptidase [K07259; EC 3.4.16.4, 3.4.21.-]

## Modules complete in this genome
- Valine/isoleucine biosynthesis, pyruvate => valine / 2-oxobutanoate => isoleucine (M00019)
- Shikimate pathway, phosphoenolpyruvate + erythrose-4P => chorismate (M00022)
- Tryptophan biosynthesis, chorismate => tryptophan (M00023)
- Riboflavin biosynthesis, plants and bacteria, GTP => riboflavin/FMN/FAD (M00125)
- Tetrahydrofolate biosynthesis, GTP => THF (M00126)
- C10-C20 isoprenoid biosynthesis, bacteria (M00364)
- Histidine biosynthesis, PRPP => histidine (M00026)
- Ornithine biosynthesis, glutamate => ornithine (M00028)
- De novo purine biosynthesis, PRPP + glutamine => IMP (M00048)
- Adenine ribonucleotide biosynthesis, IMP => ADP,ATP (M00049)
- Guanine ribonucleotide biosynthesis, IMP => GDP,GTP (M00050)
- Pyrimidine ribonucleotide biosynthesis, UMP => UDP/UTP,CDP/CTP (M00052)
- Deoxyribonucleotide biosynthesis, ADP/GDP/CDP/UDP => dATP/dGTP/dCTP/dUTP (M00053)
- beta-Oxidation, acyl-CoA synthesis (M00086)
- KDO2-lipid A biosynthesis, Raetz pathway, LpxL-LpxM type (M00060)
- CMP-KDO biosynthesis, ribulose-5P => CMP-KDO (M00063)
- Cytochrome bd ubiquinol oxidase (M00153)
- NADH:quinone oxidoreductase, prokaryotes (M00144)
- Succinate dehydrogenase, prokaryotes (M00149)
- Citrate cycle, first carbon oxidation, oxaloacetate => 2-oxoglutarate (M00010)
- Citrate cycle, second carbon oxidation, 2-oxoglutarate => oxaloacetate (M00011)
- Glycolysis, core module involving three-carbon compounds (M00002)
- Gluconeogenesis, oxaloacetate => fructose-6P (M00003)
- Pentose phosphate pathway (Pentose phosphate cycle) (M00004)
- PRPP biosynthesis, ribose-5P => PRPP (M00005)
- Pentose phosphate pathway, oxidative phase, glucose-6P => ribulose-5P (M00006)
- Glycolysis (Embden-Meyerhof pathway), glucose => pyruvate (M00001)
- NAD biosynthesis, aspartate => quinolinate => NAD (M00115)
- Ubiquinone biosynthesis, prokaryotes, chorismate (+ polyprenyl-PP) => ubiquinol (M00117)
- Glutathione biosynthesis, glutamate => glutathione (M00118)
- Pentose phosphate pathway, non-oxidative phase, fructose-6P => ribose-5P (M00007)
- Citrate cycle (TCA cycle, Krebs cycle) (M00009)
- Proline biosynthesis, glutamate => proline (M00015)
- Lysine biosynthesis, succinyl-DAP pathway, aspartate => lysine (M00016)
- Threonine biosynthesis, aspartate => homoserine => threonine (M00018)
- Coenzyme A biosynthesis, pantothenate => CoA (M00120)
- Heme biosynthesis, plants and bacteria, glutamate => heme (M00121)
- Biotin biosynthesis, pimeloyl-ACP/CoA => biotin (M00123)
- C5 isoprenoid biosynthesis, non-mevalonate pathway (M00096)
- Cytochrome bc1 complex respiratory unit (M00151)
- UDP-Glc biosynthesis, Glc => UDP-Glc (M00549)
- Glycine cleavage system (M00621)
- Assimilatory nitrate reduction, nitrate => ammonia (M00531)
- Sulfur oxidation, SOX system, thiosulfate => sulfate (M00595)
- Isoleucine biosynthesis, threonine => 2-oxobutanoate => isoleucine (M00570)
- Pimeloyl-ACP biosynthesis, BioC-BioH pathway, malonyl-ACP => pimeloyl-ACP (M00572)
- F-type ATPase, prokaryotes and chloroplasts (M00157)
- Phosphate acetyltransferase-acetate kinase pathway, acetyl-CoA => acetate (M00579)
- Leucine biosynthesis, 2-oxoisovalerate => 2-oxoisocaproate (M00432)
- Fatty acid biosynthesis, initiation (M00082)
- Fatty acid biosynthesis, elongation (M00083)
- Dissimilatory sulfate reduction, sulfate => H2S (M00596)
- Pyruvate oxidation, pyruvate => acetyl-CoA (M00307)
- beta-Oxidation (M00087)
- Phosphatidylcholine (PC) biosynthesis, PE => PC (M00091)
- Phosphatidylethanolamine (PE) biosynthesis, PA => PS => PE (M00093)
- Reductive pentose phosphate cycle (Calvin cycle) (M00165)
- Arginine biosynthesis, ornithine => arginine (M00844)
- Siroheme biosynthesis, glutamyl-tRNA => siroheme (M00846)
- dTDP-L-Rha biosynthesis, Glc-1P => dTDP-L-Rha (M00793)
- Glycogen biosynthesis, glucose-1P => glycogen/starch (M00854)
- Lipoic acid biosynthesis, plants and bacteria, octanoyl-ACP => dihydrolipoyl-E2/H (M00881)
- Molybdenum cofactor biosynthesis, GTP => molybdenum cofactor (M00880)
- Pyrimidine deoxyribonucleotide biosynthesis, UDP => dTTP (M00938)
- UDP-GlcNAc biosynthesis, prokaryotes, Fru-6P => UDP-GlcNAc (M00909)
- UDP-MurNAc biosynthesis, Fru-6P => UDP-MurNAc (M00995)
- GDP-L-Fuc biosynthesis, GDP-Man => GDP-L-Fuc (M01016)
- PreQ1 biosynthesis, GTP => 7-Aminomethyl-7-deazaguanine (M00988)
- UDP-GlcA/GalA biosynthesis, UDP-Glc => UDP-GlcA => UDP-GalA (M00999)
- GDP-D-Rha4N biosynthesis, Fru-6P => GDP-D-Rha4N (M01006)
- UDP-QuiNAc biosynthesis, UDP-GlcNAc => UDP-QuiNAc (M01009)
- Sulfide oxidation, sulfide => sulfur (M00985)
- Methylcitrate cycle (M00982)
- GDP-Man biosynthesis, Fru-6P => GDP-Man (M01000)

## Related pathways
- Glycolysis / Gluconeogenesis; Citrate cycle (TCA cycle); Pentose phosphate pathway; Pentose and glucuronate interconversions; Fructose and mannose metabolism; Galactose metabolism; Ascorbate and aldarate metabolism; Fatty acid biosynthesis; Fatty acid degradation; Ubiquinone and other terpenoid-quinone biosynthesis; Oxidative phosphorylation; Arginine biosynthesis; Purine metabolism; Pyrimidine metabolism; Alanine, aspartate and glutamate metabolism; Glycine, serine and threonine metabolism; Monobactam biosynthesis; Cysteine and methionine metabolism; Valine, leucine and isoleucine degradation; Valine, leucine and isoleucine biosynthesis; Lysine biosynthesis; Lysine degradation; Arginine and proline metabolism; Carbapenem biosynthesis; Histidine metabolism; Tyrosine metabolism; Phenylalanine metabolism; Chlorocyclohexane and chlorobenzene degradation; Benzoate degradation; Fluorobenzoate degradation; Tryptophan metabolism; Phenylalanine, tyrosine and tryptophan biosynthesis; Novobiocin biosynthesis; beta-Alanine metabolism; Taurine and hypotaurine metabolism; Selenocompound metabolism; Cyanoamino acid metabolism; D-Amino acid metabolism; Glutathione metabolism; Starch and sucrose metabolism; Amino sugar and nucleotide sugar metabolism; Streptomycin biosynthesis; Polyketide sugar unit biosynthesis; Acarbose and validamycin biosynthesis; Lipopolysaccharide biosynthesis; O-Antigen nucleotide sugar biosynthesis; O-Antigen repeat unit biosynthesis; Exopolysaccharide biosynthesis; Peptidoglycan biosynthesis; Teichoic acid biosynthesis; Glycerolipid metabolism; Inositol phosphate metabolism; Glycerophospholipid metabolism; alpha-Linolenic acid metabolism; Pyruvate metabolism; Toluene degradation; Chloroalkane and chloroalkene degradation; Naphthalene degradation; Glyoxylate and dicarboxylate metabolism; Nitrotoluene degradation; Propanoate metabolism; Butanoate metabolism; C5-Branched dibasic acid metabolism; One carbon pool by folate; Methane metabolism; Carbon fixation by Calvin cycle; Other carbon fixation pathways; Thiamine metabolism; Riboflavin metabolism; Vitamin B6 metabolism; Nicotinate and nicotinamide metabolism; Pantothenate and CoA biosynthesis; Biotin metabolism; Lipoic acid metabolism; Folate biosynthesis; Porphyrin metabolism; Terpenoid backbone biosynthesis; Pinene, camphor and geraniol degradation; Nitrogen metabolism; Sulfur metabolism; Biosynthesis of various plant secondary metabolites; Biosynthesis of unsaturated fatty acids
